Sulfur cycle - Mucilaginibacter ginsenosidivorans
KEGG pathway mgin01320
Organism: Mucilaginibacter ginsenosidivorans (Prokaryotes > Bacteria > Bacteroidota > Mucilaginibacter)
Genes are placed on KEGG's reference pathway by orthology. The organism may not use every step.
Class: Pathway map

[Assimilatory sulfate reduction, sulfate => H2S (module M00176, complete in this genome)]
1. Sulfate => Adenylyl sulfate. ATP + Sulfate <=> Diphosphate + Adenylyl sulfate (R00529, EC 2.7.7.4). Catalysed by sulfate adenylyltransferase subunit 1: FRZ54_18220; sulfate adenylyltransferase subunit 2: cysD (FRZ54_18215).
2. Adenylyl sulfate => 3'-Phosphoadenylyl sulfate. ATP + Adenylyl sulfate <=> ADP + 3'-Phosphoadenylyl sulfate (R00509, EC 2.7.1.25). Catalysed by adenylylsulfate kinase: cysC (FRZ54_05965).
3. 3'-Phosphoadenylyl sulfate => Sulfite. Thioredoxin + 3'-Phosphoadenylyl sulfate <=> Thioredoxin disulfide + Sulfite + Adenosine 3',5'-bisphosphate (R02021, EC 1.8.4.8). Catalysed by phosphoadenosine phosphosulfate reductase: FRZ54_18210.
4. Sulfite => Hydrogen sulfide. Hydrogen sulfide + 3 NADP+ + 3 H2O <=> Sulfite + 3 NADPH + 3 H+ (R00858, EC 1.8.1.2). Catalysed by sulfite reductase (NADPH) flavoprotein alpha-component: FRZ54_07055; sulfite reductase (NADPH) hemoprotein beta-component: FRZ54_07050. Alternatively: Hydrogen sulfide + 6 Oxidized ferredoxin + 3 H2O <=> Sulfite + 6 Reduced ferredoxin + 6 H+ (R00859, EC 1.8.7.1). Catalysed by sulfite reductase (ferredoxin): FRZ54_18195.

[Further reactions]
Thiosulfate => Tetrathionate. 2 Thiosulfate + 2 Ferricytochrome c <=> Tetrathionate + 2 Ferrocytochrome c (R00029, EC 1.8.2.2). Catalysed by thiosulfate dehydrogenase: FRZ54_21965.
Hydrogen sulfide => L-Cysteine. O-Acetyl-L-serine + Hydrogen sulfide <=> L-Cysteine + Acetate (R00897, EC 2.5.1.47). Catalysed by cysteine synthase: FRZ54_04790.

[Other genes on the map]
FRZ54_09715: DoxX family membrane protein [K16937; EC 1.8.5.2]

[Modules complete in this genome]
Cysteine biosynthesis, serine => cysteine (M00021)
Assimilatory sulfate reduction, sulfate => H2S (M00176)
